Pentose phosphate pathway in Legionella pneumophila (strain Corby)
Subsystem of Path2Models BMID000000140299, a genome-scale metabolic model of Legionella pneumophila (strain Corby). It holds 18 reactions and 14 genes.
The model assigns no subsystems; reactions are grouped by the KEGG pathway of their KEGG reaction, so a group may be only a fragment of its pathway. Arrows are two-way because the pipeline did not curate directions.

reaction | equation | compartment | EC | gene rule | PMID
D-fructose-1,6-bisphosphate D-glyceraldehyde-3-phosphate-lyase (glycerone-phosphate-forming) | D-fructofuranose 1,6-bisphosphate(4-) <-> D-glyceraldehyde 3-phosphate + glycerone phosphate | intracellular | 4.1.2.13 | LPC_2874 | -
2-dehydro-3-deoxy-D-gluconate-6-phosphate D-glyceraldehyde-3-phosphate-lyase | pyruvate + D-glyceraldehyde 3-phosphate <-> 2-dehydro-3-deoxy-6-phosphonato-D-gluconate(3-) | intracellular | 4.1.2.-, 4.1.2.14 | LPC_2923 | -
6-Phospho-D-gluconate hydro-lyase(2-dehydro-3-deoxy-6-phospho-D-gluconate-forming) | H2O + 2-dehydro-3-deoxy-6-phosphonato-D-gluconate(3-) <-> 6-phosphonatooxy-D-gluconate | intracellular | 4.2.1.12 | LPC_2925 | -
6-Phospho-D-glucono-1,5-lactone lactonohydrolase | H2O + 6-O-phosphono-D-glucono-1,5-lactone <-> H(+) + 6-phosphonatooxy-D-gluconate | intracellular | 3.1.1.31 | LPC_2926 | -
2-deoxy-D-ribose-5-phosphate acetaldehyde-lyase (D-glyceraldehyde-3-phosphate-forming) | D-glyceraldehyde 3-phosphate + acetaldehyde <-> 2-deoxy-D-ribofuranose 5-phosphate(2-) | intracellular | 4.1.2.4 | LPC_0849 | -
2-deoxy-D-ribose 1-phosphate 1,5-phosphomutase | 2-deoxy-alpha-D-ribose 1-phosphate(2-) <-> 2-deoxy-D-ribofuranose 5-phosphate(2-) | intracellular | 5.4.2.7 | LPC_2654 | -
Sedoheptulose-7-phosphate:D-glyceraldehyde-3-phosphate glycolaldehyde transferase | sedoheptulose 7-phosphate(2-) + D-glyceraldehyde 3-phosphate <-> D-xylulose 5-phosphate(2-) + D-ribose 5-phosphate | intracellular | 2.2.1.1 | LPC_0160 | -
ATP:D-ribose-5-phosphate diphosphotransferase | H(+) + AMP + 5-phosphoribosyl diphosphate <-> ATP + D-ribose 5-phosphate | intracellular | 2.7.6.1 | LPC_2256 or LPC_2756 | -
D-Ribose 1,5-phosphomutase | alpha-D-ribose 1-phosphate(2-) <-> D-ribose 5-phosphate | intracellular | 5.4.2.2, 5.4.2.7 | LPC_2654 | -
D-ribose-5-phosphate aldose-ketose-isomerase | D-ribulose 5-phosphate(2-) <-> D-ribose 5-phosphate | intracellular | 5.3.1.20, 5.3.1.6 | LPC_0113 | -
D-Ribulose-5-phosphate 3-epimerase | D-xylulose 5-phosphate(2-) <-> D-ribulose 5-phosphate(2-) | intracellular | 5.1.3.1 | LPC_2628 | -
D-Fructose 6-phosphate:D-glyceraldehyde-3-phosphate glycolaldehyde transferase | D-xylulose 5-phosphate(2-) + D-erythrose 4-phosphate(2-) <-> D-glyceraldehyde 3-phosphate + beta-D-fructofuranose 6-phosphate(2-) | intracellular | 2.2.1.1 | LPC_0160 | -
ATP:D-fructose-6-phosphate 1-phosphotransferase | H(+) + D-fructofuranose 1,6-bisphosphate(4-) + ADP <-> ATP + beta-D-fructofuranose 6-phosphate(2-) | intracellular | 2.7.1.11 | LPC_1367 | -
alpha-D-Glucose 6-phosphate ketol-isomerase | beta-D-fructofuranose 6-phosphate(2-) <-> alpha-D-glucose 6-phosphate(2-) | intracellular | 5.3.1.9 | LPC_2533 | -
alpha-D-Glucose 6-phosphate ketol-isomerase | alpha-D-glucose 6-phosphate(2-) <-> beta-D-glucose 6-phosphate(2-) | intracellular | 5.1.3.15, 5.3.1.9 | LPC_2533 | -
D-glucose-6-phosphate:NADP+ 1-oxidoreductase | H(+) + 6-O-phosphono-D-glucono-1,5-lactone + NADPH <-> NADP(+) + beta-D-glucose 6-phosphate(2-) | intracellular | 1.1.1.49 | LPC_2927 | -
D-Fructose-1,6-bisphosphate 1-phosphohydrolase | H2O + D-fructofuranose 1,6-bisphosphate(4-) <-> beta-D-fructofuranose 6-phosphate(2-) + phosphate | intracellular | 3.1.3.11 | LPC_1367 | -
ADP:D-fructose-6-phosphate 1-phosphotransferase | H(+) + AMP + D-fructofuranose 1,6-bisphosphate(4-) <-> ADP + beta-D-fructofuranose 6-phosphate(2-) | intracellular | 2.7.1.146 | LPC_1367 | -

Genes: LPC_2874, LPC_1367, LPC_2533, LPC_2923, LPC_2654, LPC_0849, LPC_2256, LPC_2756, LPC_0160, LPC_0113, LPC_2628, LPC_2926, LPC_2927, LPC_2925